Path2Models BMID000000142205: Glycerolipid metabolism
Organism: Chlamydia trachomatis L2b/795
2 reactions and 7 genes.
The model assigns no subsystems; reactions are grouped by the KEGG pathway of their KEGG reaction, so a group may be only a fragment of its pathway. Arrows are two-way because the pipeline did not curate directions.

1. acyl-CoA:1-acyl-sn-glycerol-3-phosphate 2-O-acyltransferase (MNXR7806_i), EC 2.3.1.51
   a 1,2-diacylglycerol-3-phosphate + CoA ⇌ 1-acyl-sn-glycerol 3-phosphate + acyl-CoA  (intracellular)
   Genes: L2B795_00473 or L2B795_00823 or MetaCyc_GJU4_480_MONOMER or MetaCyc_GJU4_824_MONOMER

2. acyl-CoA:sn-glycerol-3-phosphate 1-O-acyltransferase (MNXR6027_i), EC 2.3.1.15
   CoA + 1-acyl-sn-glycerol 3-phosphate ⇌ acyl-CoA + sn-glycerol 3-phosphate(2-)  (intracellular)
   Genes: L2B795_00857 or L2B795_00862 or MetaCyc_GJU4_858_MONOMER